output_orthofinder_from_ec042 (PaulineGHG/aucomana): pentose phosphate pathway (non-oxidative branch) II
Organism: an organism or community that the file does not name
5 reactions and 6 genes.

1. fructose-bisphosphate aldolase class 1
   D-sedoheptulose 1,7-bisphosphate ⇌ glycerone phosphate + D-erythrose 4-phosphate  (cytosol)
   Genes: (ECIAI1_2171) or (ECIAI1_3045)

2. transketolase 2
   D-erythrose 4-phosphate + D-xylulose 5-phosphate ⇌ β-D-fructofuranose 6-phosphate + D-glyceraldehyde 3-phosphate  (cytosol)
   Genes: (ECIAI1_2513) or (ECIAI1_3060)

3. transketolase 2
   D-sedoheptulose 7-phosphate + D-glyceraldehyde 3-phosphate ⇌ D-ribose 5-phosphate + D-xylulose 5-phosphate  (cytosol)
   Genes: (ECIAI1_2513) or (ECIAI1_3060)

4. ribose 5-phosphate isomerase A
   D-ribose 5-phosphate ⇌ D-ribulose 5-phosphate  (cytosol)
   Genes: ECIAI1_3034

5. ribulose-phosphate 3-epimerase
   D-ribulose 5-phosphate ⇌ D-xylulose 5-phosphate  (cytosol)
   Genes: ECIAI1_3524